Cardiolipin Biosynthesis CL(16:0/i-21:0/i-21:0/24:0) (SMP0640071)

Organism: Rattus norvegicus
Category: Metabolite Pathway / Metabolic
Propagated by homology from SMP0209224

Description
Cardiolipin (CL) is an important component of the inner mitochondrial membrane where it constitutes about 20% of the total lipid composition. It is essential for the optimal function of numerous enzymes that are involved in mitochondrial energy metabolism (Wikipedia). Cardiolipin biosynthesis occurs mainly in the mitochondria, but there also exists an alternative synthesis route for CDP-diacylglycerol that takes place in the endoplasmic reticulum. This second route may supplement this pathway. All membrane-localized enzymes are coloured dark green in the image. First, dihydroxyacetone phosphate (or glycerone phosphate) from glycolysis is used by the cytosolic enzyme glycerol-3-phosphate dehydrogenase [NAD(+)] to synthesize sn-glycerol 3-phosphate. Second, the mitochondrial outer membrane enzyme glycerol-3-phosphate acyltransferase esterifies an acyl-group to the sn-1 position of sn-glycerol 3-phosphate to form 1-acyl-sn-glycerol 3-phosphate (lysophosphatidic acid or LPA). Third, the enzyme 1-acyl-sn-glycerol-3-phosphate acyltransferase converts LPA into phosphatidic acid (PA or 1,2-diacyl-sn-glycerol 3-phosphate) by esterifying an acyl-group to the sn-2 position of the glycerol backbone. PA is then transferred to the inner mitochondrial membrane to continue cardiolipin synthesis. Fourth, magnesium-dependent phosphatidate cytidylyltransferase catalyzes the conversion of PA into CDP-diacylglycerol. Fifth, CDP-diacylglycerol--glycerol-3-phosphate 3-phosphatidyltransferase synthesizes phosphatidylglycerophosphate (PGP). Sixth, phosphatidylglycerophosphatase and protein-tyrosine phosphatase dephosphorylates PGP to form phosphatidylglycerol (PG). Last, cardiolipin synthase catalyzes the synthesis of cardiolipin by transferring a phosphatidyl group from a second CDP-diacylglycerol to PG. It requires a divalent metal cation cofactor.

References
PMID 15057822, PMID 22673903, PMID 15489334, PMID 15632090